AGORA2 Staphylococcus aureus subsp aureus 21266: Glycerophospholipid metabolism (part 1 of 2)
Organism: Staphylococcus aureus subsp aureus 21266
162 reactions and 22 genes.

- S-Adenosyl-L-homocysteine + H2O -> Adenine + S-Ribosyl-L-homocysteine in the cytosol. S-adenosylhomocysteine nucleosidase (EC 3.2.2.9), no gene assigned.
- 14-methyl-hexa-decanoyl-ACP + CoA <-> acyl carrier protein + fa12coa,Anteiso-C17:0 CoA Anteisoheptadecanoyl-CoA in the cytosol. 14-methyl-hexa-decanoyl-ACP[acyl-carrier-protein] transferase (EC 2.3.1.180), encoded by SA21266_RS10675.
- 2-methylbutanoyl-CoA(4-) + acyl carrier protein <-> 2-methylbutanoyl-ACP,2-methylbutyryl-ACP + CoA in the cytosol. 2-methylbutanoyl-CoA[acyl-carrier-protein] transferase (EC 2.3.1.180), encoded by SA21266_RS10675.
- 12-methyl-tetra-decanoyl-ACP + CoA <-> acyl carrier protein + fa4coa,Anteiso-C15:0 CoA Anteisopentadecanoyl-CoA in the cytosol. 12-methyl-tetra-decanoyl-ACP[acyl-carrier-protein] transferase (EC 2.3.1.180), encoded by SA21266_RS10675.
- acyl carrier protein + isobutyryl-CoA(4-) <-> 2-methylpropionyl-ACP,isobutyryl-ACP + CoA in the cytosol. 2-methylpropionyl-CoA[acyl-carrier-protein] transferase (EC 2.3.1.180), encoded by SA21266_RS10675.
- 14-methyl-pentadecanoyl-ACP + CoA <-> acyl carrier protein + fa6coa,Iso-C16:0 CoA Isohexadecanoyl-CoA in the cytosol. 14-methyl-pentadecanoyl-ACP[acyl-carrier-protein] transferase (EC 2.3.1.180), encoded by SA21266_RS10675.
- 15-methyl-hexa-decanoyl-ACP + CoA <-> acyl carrier protein + fa11coa, Iso-C17:0 CoA Isoheptadecanoyl-CoA in the cytosol. 15-methyl-hexa-decanoyl-ACP[acyl-carrier-protein] transferase (EC 2.3.1.180), encoded by SA21266_RS10675.
- 13-methyl-tetra-decanoyl-ACP + CoA <-> acyl carrier protein + fa3coa,Iso-C15:0 CoA Isopentadecanoyl-CoA in the cytosol. 13-methyl-tetra-decanoyl-ACP[acyl-carrier-protein] transferase (EC 2.3.1.180), encoded by SA21266_RS10675.
- 12-methyl-tridecanoyl-ACP + CoA <-> acyl carrier protein + fa1coa,Iso-C14:0 CoA Isotetradecanoyl-CoA in the cytosol. 12-methyl-tridecanoyl-ACP[acyl-carrier-protein] transferase (EC 2.3.1.180), encoded by SA21266_RS10675.
- acyl carrier protein + Isovaleryl-CoA <-> 3-methylbutanoyl-ACP,isovaleryl-ACP + CoA in the cytosol. 3-methylbutanoyl-CoA[acyl-carrier-protein] transferase (EC 2.3.1.180), encoded by SA21266_RS10675.
- CoA + Palmitoyl-ACP (n-C16:0ACP) <-> acyl carrier protein + Palmitoyl-CoA (n-C16:0CoA) in the cytosol. hexadecanoyl-ACP[acyl-carrier-protein] transferase (EC 2.3.1.180), encoded by SA21266_RS10675.
- CoA + Octadecanoyl-ACP (n-C18:0ACP) <-> acyl carrier protein + Stearoyl-CoA (n-C18:0CoA) in the cytosol. stearyl-ACP[acyl-carrier-protein] transferase (EC 2.3.1.180), encoded by SA21266_RS10675.
- CoA + Myristoyl-ACP (n-C14:0ACP) <-> acyl carrier protein + Tetradecanoyl-CoA (n-C14:0CoA) in the cytosol. tetradecanoyl-ACP[acyl-carrier-protein] transferase (EC 2.3.1.180), encoded by SA21266_RS10675.
- 1-tetradecanoyl-sn-glycerol 3-phosphate + Tetradecanoyl-CoA (n-C14:0CoA) -> CoA + 1,2-ditetradecanoyl-sn-glycerol 3-phosphate in the cytosol. myristoyl-1-acylglycerol-3-phosphate O-acyltransferase (EC 2.3.1.51), encoded by SA21266_RS08615.
- CTP + H+ + 1,2-ditetradecanoyl-sn-glycerol 3-phosphate -> CDP-1,2-ditetradecanoylglycerol + Diphosphate in the cytosol. CDP-diacylglycerol synthetase (n-C14:0) (EC 2.7.7.41), encoded by SA21266_RS10505.
- CDP-1,2-ditetradecanoylglycerol + Glycerol 3-phosphate -> CMP + H+ + Phosphatidylglycerophosphate (ditetradecanoyl, n-C14:0) in the cytosol. Phosphatidylglycerol synthase (n-C14:0) (EC 2.7.8.5), encoded by SA21266_RS10395.
- 1-octadecanoyl-sn-glycerol 3-phosphate + Stearoyl-CoA (n-C18:0CoA) -> CoA + 1,2-dioctadecanoyl-sn-glycerol 3-phosphate in the cytosol. stearoyl-1-acylglycerol-3-phosphate O-acyltransferase (EC 2.3.1.51), encoded by SA21266_RS08615.
- CTP + H+ + 1,2-dioctadecanoyl-sn-glycerol 3-phosphate -> CDP-1,2-dioctadecanoylglycerol + Diphosphate in the cytosol. CDP-diacylglycerol synthetase (n-C18:0) (EC 2.7.7.41), encoded by SA21266_RS10505.
- CDP-1,2-dioctadecanoylglycerol + Glycerol 3-phosphate -> CMP + H+ + Phosphatidylglycerophosphate (dioctadecanoyl, n-C18:0) in the cytosol. Phosphatidylglycerol synthase (n-C18:0) (EC 2.7.8.5), encoded by SA21266_RS10395.
- H2O + Phosphatidylglycerophosphate (dioctadecanoyl, n-C18:0) -> Phosphatidylglycerol (dioctadecanoyl, n-C18:0) + phosphate in the cytosol. phosphatidylglycerol phosphate phosphatase (n-C18:0) (EC 3.1.3.27), no gene assigned.
- 2 Phosphatidylglycerol (dioctadecanoyl, n-C18:0) <-> cardiolipin (tetraoctadecanoyl, n-C18:0) + Glycerol in the cytosol. stearoyl-cardiolipin synthase (EC 2.7.8.-), encoded by SA21266_RS10165 or SA21266_RS03805.
- 2 Phosphatidylglycerol (ditetradecanoyl, n-C14:0) <-> cardiolipin (tetratetradecanoyl, n-C14:0) + Glycerol in the cytosol. myristoyl-cardiolipin synthase (EC 2.7.8.-), encoded by SA21266_RS03805 or SA21266_RS10165.
- 2 Phosphatidylglycerol (dihexadecanoyl, n-C16:0) <-> cardiolipin (tetrahexadecanoyl, n-C16:0) + Glycerol in the cytosol. palmitoyl-cardiolipin synthase (EC 2.7.8.-), encoded by SA21266_RS03805 or SA21266_RS10165.
- 2 Phosphatidylglycerol (12-methyl-tetradecanoyl, anteiso-C15) <-> cardiolipin (12-methyl-tetradecanoyl, anteiso-C15) + Glycerol in the cytosol. anteisopentadecanoyl-cardiolipin synthase (EC 2.7.8.-), encoded by SA21266_RS10165 or SA21266_RS03805.
- 2 Phosphatidylglycerol (14-methyl-hexadecanoyl, anteiso-C17) <-> cardiolipin (14-methyl-hexadecanoyl, anteiso-C17) + Glycerol in the cytosol. anteisoheptadecanoyl-cardiolipin synthase (EC 2.7.8.-), encoded by SA21266_RS10165 or SA21266_RS03805.
- 2 Phosphatidylglycerol (12-methyltridecanoyl, iso-C14) <-> cardiolipin (12-methyl-tridecanoyl, iso-C14) + Glycerol in the cytosol. isotetradecanoyl-cardiolipin synthase (EC 2.7.8.-), encoded by SA21266_RS10165 or SA21266_RS03805.
- 2 Phosphatidylglycerol (13-methyltetradecanoyl, iso-C15) <-> cardiolipin (13-methyl-tetradecanoyl, iso-C15) + Glycerol in the cytosol. isopentadecanoyl-cardiolipin synthase (EC 2.7.8.-), encoded by SA21266_RS03805 or SA21266_RS10165.
- 2 Phosphatidylglycerol (14-methylpentadecanoyl, iso-C16) <-> cardiolipin (14-methyl-pentadecanoyl, iso-C16) + Glycerol in the cytosol. isohexadecanoyl-cardiolipin synthase (EC 2.7.8.-), encoded by SA21266_RS03805 or SA21266_RS10165.
- 2 Phosphatidylglycerol (15-methyl-hexadecanoyl, iso-C17) <-> cardiolipin (15-methyl-hexadecanoyl, iso-C17) + Glycerol in the cytosol. isoheptadecanoyl-cardiolipin synthase (EC 2.7.8.-), encoded by SA21266_RS03805 or SA21266_RS10165.
- ATP + Glycerol -> ADP + Glycerol 3-phosphate + H+ in the cytosol. Glycerol Kinase (EC 2.7.1.30), encoded by SA21266_RS10315.
- Dodecanoyl-ACP (n-C12:0ACP) + Glycerol 3-phosphate -> 1-acyl-sn-glycerol 3-phosphate(2-) + acyl carrier protein in the cytosol. glycerol-3-phosphate acyltransferase (C12:0) (EC 2.3.1.15), encoded by SA21266_RS18055 and SA21266_RS09985.
- 1-acyl-sn-glycerol 3-phosphate(2-) + Dodecanoyl-ACP (n-C12:0ACP) -> acyl carrier protein + 1,2-didodecanoyl-sn-glycerol 3-phosphate in the cytosol. 1-tetradecanoyl-sn-glycerol 3-phosphate O-acyltransferase (n-C12:0) (EC 2.3.1.51), encoded by SA21266_RS08615.
- CTP + H+ + 1,2-didodecanoyl-sn-glycerol 3-phosphate -> CDP-1,2-didodecanoylglycerol + Diphosphate in the cytosol. CDP-diacylglycerol synthetase (n-C12:0) (EC 2.7.7.41), encoded by SA21266_RS10505.
- CDP-1,2-didodecanoylglycerol + Glycerol 3-phosphate -> CMP + H+ + Phosphatidylglycerophosphate (didodecanoyl, n-C12:0) in the cytosol. Phosphatidylglycerol synthase (n-C12:0) (EC 2.7.8.5), encoded by SA21266_RS10395.
- 1-acyl-sn-glycerol 3-phosphate(2-) + H2O -> laurate + Glycerol 3-phosphate + H+ in the cytosol. Lysophospholipase L1 (2-acylglycerophosphotidate, n-C12:0) (EC 3.1.1.5), encoded by SA21266_RS10305 or SA21266_RS08825.
- Glycerol 3-phosphate + Myristoyl-ACP (n-C14:0ACP) -> 1-tetradecanoyl-sn-glycerol 3-phosphate + acyl carrier protein in the cytosol. glycerol-3-phosphate acyltransferase (C14:0) (EC 2.3.1.15), encoded by SA21266_RS18055 and SA21266_RS09985.
- 1-tetradecanoyl-sn-glycerol 3-phosphate + Myristoyl-ACP (n-C14:0ACP) -> acyl carrier protein + 1,2-ditetradecanoyl-sn-glycerol 3-phosphate in the cytosol. 1-tetradecanoyl-sn-glycerol 3-phosphate O-acyltransferase (n-C14:0) (EC 2.3.1.51), encoded by SA21266_RS08615.
- 1-tetradecanoyl-sn-glycerol 3-phosphate + H2O -> Glycerol 3-phosphate + H+ + tetradecanoate (n-C14:0) in the cytosol. Lysophospholipase L1 (2-acylglycerophosphotidate, n-C14:0) (EC 3.1.1.5), encoded by SA21266_RS08825 or SA21266_RS10305.
- Glycerol 3-phosphate + cis-tetradec-7-enoyl-[acyl-carrier protein] (n-C14:1) -> 1-tetradec-7-enoyl-sn-glycerol 3-phosphate + acyl carrier protein in the cytosol. glycerol-3-phosphate acyltransferase (C14:1) (EC 2.3.1.15), encoded by SA21266_RS09985 and SA21266_RS18055.
- 1-tetradec-7-enoyl-sn-glycerol 3-phosphate + cis-tetradec-7-enoyl-[acyl-carrier protein] (n-C14:1) -> acyl carrier protein + 1,2-ditetradec-7-enoyl-sn-glycerol 3-phosphate in the cytosol. 1-tetradec-7-enoyl-sn-glycerol 3-phosphate O-acyltransferase (n-C14:1) (EC 2.3.1.51), encoded by SA21266_RS08615.
- CTP + H+ + 1,2-ditetradec-7-enoyl-sn-glycerol 3-phosphate -> CDP-1,2-ditetradec-7-enoylglycerol + Diphosphate in the cytosol. CDP-diacylglycerol synthetase (n-C14:1) (EC 2.7.7.41), encoded by SA21266_RS10505.
- CDP-1,2-ditetradec-7-enoylglycerol + Glycerol 3-phosphate -> CMP + H+ + Phosphatidylglycerophosphate (ditetradec-7-enoyl, n-C14:1) in the cytosol. Phosphatidylglycerol synthase (n-C14:1) (EC 2.7.8.5), encoded by SA21266_RS10395.
- 1-tetradec-7-enoyl-sn-glycerol 3-phosphate + H2O -> Glycerol 3-phosphate + H+ + tetradecenoate (n-C14:1) in the cytosol. Lysophospholipase L1 (2-acylglycerophosphotidate, n-C14:1) (EC 3.1.1.5), encoded by SA21266_RS08825 or SA21266_RS10305.
- Glycerol 3-phosphate + Palmitoyl-ACP (n-C16:0ACP) -> 1-hexadecanoyl-sn-glycerol 3-phosphate + acyl carrier protein in the cytosol. glycerol-3-phosphate acyltransferase (C16:0) (EC 2.3.1.15), encoded by SA21266_RS18055 and SA21266_RS09985.
- 1-hexadecanoyl-sn-glycerol 3-phosphate + Palmitoyl-CoA (n-C16:0CoA) -> CoA + 1,2-dihexadecanoyl-sn-glycerol 3-phosphate in the cytosol. palmitoyl-1-acylglycerol-3-phosphate O-acyltransferase (EC 2.3.1.51), encoded by SA21266_RS08615.
- CTP + H+ + 1,2-dihexadecanoyl-sn-glycerol 3-phosphate -> CDP-1,2-dihexadecanoylglycerol + Diphosphate in the cytosol. CDP-diacylglycerol synthetase (n-C16:0) (EC 2.7.7.41), encoded by SA21266_RS10505.
- CDP-1,2-dihexadecanoylglycerol + Glycerol 3-phosphate -> CMP + H+ + Phosphatidylglycerophosphate (dihexadecanoyl, n-C16:0) in the cytosol. Phosphatidylglycerol synthase (n-C16:0) (EC 2.7.8.5), encoded by SA21266_RS10395.
- 1-hexadecanoyl-sn-glycerol 3-phosphate + Palmitoyl-ACP (n-C16:0ACP) -> acyl carrier protein + 1,2-dihexadecanoyl-sn-glycerol 3-phosphate in the cytosol. 1-hexadecanoyl-sn-glycerol 3-phosphate O-acyltransferase (n-C16:0) (EC 2.3.1.51), encoded by SA21266_RS08615.
- 1-hexadecanoyl-sn-glycerol 3-phosphate + H2O -> Glycerol 3-phosphate + H+ + Hexadecanoate (n-C16:0) in the cytosol. Lysophospholipase L1 (2-acylglycerophosphotidate, n-C16:0) (EC 3.1.1.5), encoded by SA21266_RS10305 or SA21266_RS08825.
- Glycerol 3-phosphate + cis-hexadec-9-enoyl-[acyl-carrier protein] (n-C16:1) -> 1-hexadec-9-enoyl-sn-glycerol 3-phosphate + acyl carrier protein in the cytosol. glycerol-3-phosphate acyltransferase (C16:1) (EC 2.3.1.15), encoded by SA21266_RS09985 and SA21266_RS18055.
- 1-hexadec-9-enoyl-sn-glycerol 3-phosphate + cis-hexadec-9-enoyl-[acyl-carrier protein] (n-C16:1) -> acyl carrier protein + 1,2-dihexadec-9-enoyl-sn-glycerol 3-phosphate in the cytosol. 1-hexadec-7-enoyl-sn-glycerol 3-phosphate O-acyltransferase (n-C16:1) (EC 2.3.1.51), encoded by SA21266_RS08615.
- CTP + H+ + 1,2-dihexadec-9-enoyl-sn-glycerol 3-phosphate -> CDP-1,2-dihexadec-9-enoylglycerol + Diphosphate in the cytosol. CDP-diacylglycerol synthetase (n-C16:1) (EC 2.7.7.41), encoded by SA21266_RS10505.
- CDP-1,2-dihexadec-9-enoylglycerol + Glycerol 3-phosphate -> CMP + H+ + Phosphatidylglycerophosphate (dihexadec-9-enoyl, n-C16:1) in the cytosol. Phosphatidylglycerol synthase (n-C16:1) (EC 2.7.8.5), encoded by SA21266_RS10395.
- 1-hexadec-9-enoyl-sn-glycerol 3-phosphate + H2O -> Glycerol 3-phosphate + H+ + Hexadecenoate (n-C16:1) in the cytosol. Lysophospholipase L1 (2-acylglycerophosphotidate, n-C16:1) (EC 3.1.1.5), encoded by SA21266_RS08825 or SA21266_RS10305.
- Glycerol 3-phosphate + Octadecanoyl-ACP (n-C18:0ACP) -> 1-octadecanoyl-sn-glycerol 3-phosphate + acyl carrier protein in the cytosol. glycerol-3-phosphate acyltransferase (C18:0) (EC 2.3.1.15), encoded by SA21266_RS18055 and SA21266_RS09985.
- 1-octadecanoyl-sn-glycerol 3-phosphate + Octadecanoyl-ACP (n-C18:0ACP) -> acyl carrier protein + 1,2-dioctadecanoyl-sn-glycerol 3-phosphate in the cytosol. 1-octadecanoyl-sn-glycerol 3-phosphate O-acyltransferase (n-C18:0) (EC 2.3.1.51), encoded by SA21266_RS08615.
- H2O + 1,2-dioctadecanoyl-sn-glycerol 3-phosphate -> 1,2-Diacyl-sn-glycerol (dioctadecanoyl, n-C18:0) + phosphate in the cytosol. Phosphatidate phosphatase (n-C18:0) (EC 3.1.3.4), no gene assigned.
- 1,2-Diacyl-sn-glycerol (dioctadecanoyl, n-C18:0) + ATP -> ADP + H+ + 1,2-dioctadecanoyl-sn-glycerol 3-phosphate in the cytosol. diacylglycerol kinase (n-C18:0) (EC 2.7.1.107), encoded by SA21266_RS07840.
- 1-octadecanoyl-sn-glycerol 3-phosphate + H2O -> Glycerol 3-phosphate + H+ + octadecanoate (n-C18:0) in the cytosol. Lysophospholipase L1 (2-acylglycerophosphotidate, n-C18:0) (EC 3.1.1.5), encoded by SA21266_RS10305 or SA21266_RS08825.
- Glycerol 3-phosphate + cis-octadec-11-enoyl-[acyl-carrier protein] (n-C18:1) -> 1-octadec-11-enoyl-sn-glycerol 3-phosphate + acyl carrier protein in the cytosol. glycerol-3-phosphate acyltransferase (C18:1) (EC 2.3.1.15), encoded by SA21266_RS18055 and SA21266_RS09985.
- 1-octadec-11-enoyl-sn-glycerol 3-phosphate + cis-octadec-11-enoyl-[acyl-carrier protein] (n-C18:1) -> acyl carrier protein + 1,2-dioctadec-11-enoyl-sn-glycerol 3-phosphate in the cytosol. 1-octadec-7-enoyl-sn-glycerol 3-phosphate O-acyltransferase (n-C18:1) (EC 2.3.1.51), encoded by SA21266_RS08615.
- CTP + H+ + 1,2-dioctadec-11-enoyl-sn-glycerol 3-phosphate -> CDP-1,2-dioctadec-11-enoylglycerol + Diphosphate in the cytosol. CDP-diacylglycerol synthetase (n-C18:1) (EC 2.7.7.41), encoded by SA21266_RS10505.
- CDP-1,2-dioctadec-11-enoylglycerol + Glycerol 3-phosphate -> CMP + H+ + Phosphatidylglycerophosphate (dioctadec-11-enoyl, n-C18:1) in the cytosol. Phosphatidylglycerol synthase (n-C18:1) (EC 2.7.8.5), encoded by SA21266_RS10395.
- 1-octadec-11-enoyl-sn-glycerol 3-phosphate + H2O -> Glycerol 3-phosphate + H+ + octadecenoate (n-C18:1) in the cytosol. Lysophospholipase L1 (2-acylglycerophosphotidate, n-C18:1) (EC 3.1.1.5), encoded by SA21266_RS10305 or SA21266_RS08825.
- fa4coa,Anteiso-C15:0 CoA Anteisopentadecanoyl-CoA + Glycerol 3-phosphate + H+ -> 1-anteisopentadecanoyl-sn-glycerol 3-phosphate (12-methyl-tetradecanoyl, anteiso-C15) + CoA in the cytosol. anteisopentadecanoyl-glycerol-3-phosphate O-acyltransferase (EC 2.3.1.15), encoded by SA21266_RS09985 and SA21266_RS18055.
- 1-anteisopentadecanoyl-sn-glycerol 3-phosphate (12-methyl-tetradecanoyl, anteiso-C15) + fa4coa,Anteiso-C15:0 CoA Anteisopentadecanoyl-CoA -> CoA + H+ + 1,2-dianteisopentadecanoyl-sn-glycerol 3-phosphate (12-methyl-tetradecanoyl, anteiso-C15) in the cytosol. anteisopentadecanoyl-1-acylglycerol-3-phosphate O-acyltransferase (EC 2.3.1.51), encoded by SA21266_RS08615.
- CTP + H+ + 1,2-dianteisopentadecanoyl-sn-glycerol 3-phosphate (12-methyl-tetradecanoyl, anteiso-C15) -> CDP-1,2-dianteisopentadecanoylglycerol (12-methyl-tetradecanoyl, anteiso-C15) + Diphosphate in the cytosol. anteisopentadecanoyl-phosphatidate cytidylyltransferase (EC 2.7.7.41), encoded by SA21266_RS10505.
- CDP-1,2-dianteisopentadecanoylglycerol (12-methyl-tetradecanoyl, anteiso-C15) + Glycerol 3-phosphate -> CMP + H+ + Phosphatidylglycerophosphate (12-methyl-tetradecanoyl, anteiso-C15) in the cytosol. anteisopentadecanoyl-CDPdiacylglycerolsn-glycerol-3-phosphate 3-phosphatidyltransferase (EC 2.7.8.5), encoded by SA21266_RS10395.
- fa12coa,Anteiso-C17:0 CoA Anteisoheptadecanoyl-CoA + Glycerol 3-phosphate -> 1-anteisoheptadecanoyl-sn-glycerol 3-phosphate (14-methyl-hexadecanoyl, anteiso-C17) + CoA in the cytosol. anteisoheptadecanoyl-glycerol-3-phosphate O-acyltransferase (EC 2.3.1.15), encoded by SA21266_RS09985 and SA21266_RS18055.
- 1-anteisoheptadecanoyl-sn-glycerol 3-phosphate (14-methyl-hexadecanoyl, anteiso-C17) + fa12coa,Anteiso-C17:0 CoA Anteisoheptadecanoyl-CoA -> CoA + 1,2-dianteisoheptadecanoyl-sn-glycerol 3-phosphate (14-methyl-hexadecanoyl, anteiso-C17) in the cytosol. anteisoheptadecanoyl-1-acylglycerol-3-phosphate O-acyltransferase (EC 2.3.1.51), encoded by SA21266_RS08615.
- CTP + H+ + 1,2-dianteisoheptadecanoyl-sn-glycerol 3-phosphate (14-methyl-hexadecanoyl, anteiso-C17) -> CDP-1,2-dianteisoheptadecanoylglycerol (14-methyl-hexadecanoyl, anteiso-C17) + Diphosphate in the cytosol. anteisoheptadecanoyl-phosphatidate cytidylyltransferase (EC 2.7.7.41), encoded by SA21266_RS10505.
- CDP-1,2-dianteisoheptadecanoylglycerol (14-methyl-hexadecanoyl, anteiso-C17) + Glycerol 3-phosphate -> CMP + H+ + Phosphatidylglycerophosphate (14-methyl-hexadecanoyl, anteiso-C17) in the cytosol. anteisoheptadecanoyl-CDPdiacylglycerolsn-glycerol-3-phosphate 3-phosphatidyltransferase (EC 2.7.8.5), encoded by SA21266_RS10395.
- H2O + Phosphatidylglycerophosphate (14-methyl-hexadecanoyl, anteiso-C17) -> Phosphatidylglycerol (14-methyl-hexadecanoyl, anteiso-C17) + phosphate in the cytosol. anteisoheptadecanoyl-Phosphatidylglycerophosphate phosphohydrolase (EC 3.1.3.27), no gene assigned.
- CDP-1,2-dianteisoheptadecanoylglycerol (14-methyl-hexadecanoyl, anteiso-C17) + L-serine -> CMP + H+ + Phosphatidylserine (14-methyl-hexadecanoyl, anteiso-C17) in the cytosol. anteisoheptadecanoyl-CDPdiacylglycerol-serine O-phosphatidyltransferase (EC 2.7.8.8), no gene assigned.
- H+ + Phosphatidylserine (14-methyl-hexadecanoyl, anteiso-C17) -> CO2 + Phosphatidylethanolamine (14-methyl-hexadecanoyl, anteiso-C17) in the cytosol. anteisoheptadecanoyl-phosphatidylserine decarboxylase (EC 4.1.1.65), no gene assigned.
- H2O + 1,2-dianteisoheptadecanoyl-sn-glycerol 3-phosphate (14-methyl-hexadecanoyl, anteiso-C17) -> 1,2-Dianteisoheptadecanoyl-sn-glycerol + phosphate in the cytosol. anteisoheptadecanoyl-phosphatidic acid phosphatase (EC 3.1.3.4), no gene assigned.
- 1,2-Dianteisoheptadecanoyl-sn-glycerol + UDPglucose <-> H+ + Monoglucosyl-1,2 dianteisoheptadecanoylglycerol + UDP in the cytosol. anteisoheptadecanoyl-UDP-glucosyltransferase (monoglucosyl), encoded by SA21266_RS11775.
- Monoglucosyl-1,2 dianteisoheptadecanoylglycerol + UDPglucose <-> Diglucosyl-1,2 dianteisoheptadecanoylglycerol + H+ + UDP in the cytosol. anteisoheptadecanoyl-UDP-glucosyltransferase (diglucosyl), encoded by SA21266_RS11775.
- 1,2-Dianteisoheptadecanoyl-sn-glycerol + ATP -> ADP + H+ + 1,2-dianteisoheptadecanoyl-sn-glycerol 3-phosphate (14-methyl-hexadecanoyl, anteiso-C17) in the cytosol. anteisoheptadecanoyl-Diacylglycerol kinase (EC 2.7.1.107), encoded by SA21266_RS07840.
- Glycerol 3-phosphate + H+ + fa1coa,Iso-C14:0 CoA Isotetradecanoyl-CoA -> 1-isotetradecanoyl-sn-glycerol 3-phosphate (12-methyl-tridecanoyl, iso-C14) + CoA in the cytosol. isotetradecanoyl-glycerol-3-phosphate O-acyltransferase (EC 2.3.1.15), encoded by SA21266_RS18055 and SA21266_RS09985.
- 1-isotetradecanoyl-sn-glycerol 3-phosphate (12-methyl-tridecanoyl, iso-C14) + fa1coa,Iso-C14:0 CoA Isotetradecanoyl-CoA -> CoA + H+ + 1,2-diisotetradecanoyl-sn-glycerol 3-phosphate (12-methyl-tridecanoyl, iso-C14) in the cytosol. isotetradecanoyl-1-acylglycerol-3-phosphate O-acyltransferase (EC 2.3.1.51), encoded by SA21266_RS08615.
- CTP + H+ + 1,2-diisotetradecanoyl-sn-glycerol 3-phosphate (12-methyl-tridecanoyl, iso-C14) -> CDP-1,2-diisotetradecanoylglycerol (12-methyl-tridecanoyl, iso-C14) + Diphosphate in the cytosol. isotetradecanoyl-phosphatidate cytidylyltransferase (EC 2.7.7.41), encoded by SA21266_RS10505.